One subsystem of output_pathwaytools_IAI1 (PaulineGHG/aucomana), a genome-scale metabolic model of an organism or community that the file does not name: 9 reactions and 17 genes.

1. anaerobic class I fumarate hydratase (fumarase B)
   (S)-malate ⇌ H2O + fumarate  (cytosol)
   Genes: (ECIAI1_1663) or (ECIAI1_1662) or (ECIAI1_4352)

2. fumarate reductase (anaerobic)
   an electron-transfer quinone + succinate ⇌ an electron-transfer quinol + fumarate  (cytosol)
   Genes: (ECIAI1_4391) or (ECIAI1_0698) or (ECIAI1_4390) or (ECIAI1_0697)

3. malate dehydrogenase, (decarboxylating, NAD-requiring) (malic enzyme)
   (S)-malate + NAD+ ⇌ oxaloacetate + NADH + H+  (cytosol)
   Genes: (ECIAI1_3378) or (ECIAI1_1483)

4. citrate synthase
   acetyl-CoA + H2O + oxaloacetate → citrate + CoA + H+  (cytosol)
   Genes: (ECIAI1_0694) or (ECIAI1_0334)

5. bifunctional aconitate hydratase 2 and 2-methylisocitrate dehydratase
   citrate ⇌ cis-aconitate + H2O  (cytosol)
   Genes: (ECIAI1_0116) or (ECIAI1_1299)

6. cis-aconitate hydratase
   cis-aconitate + H2O ⇌ D-threo-isocitrate  (cytosol)
   Genes: (ECIAI1_0116) or (ECIAI1_1299)

7. isocitrate dehydrogenase, specific for NADP+; e14 prophage
   D-threo-isocitrate + NADP+ ⇌ 2-oxoglutarate + CO2 + NADPH  (cytosol)
   Genes: ECIAI1_1174

8. methylmalonyl-CoA mutase
   (R)-methylmalonyl-CoA ⇌ succinyl-CoA  (cytosol)
   Genes: ECIAI1_3037

9. succinyl-CoA synthetase
   succinate + CoA + ATP ⇌ succinyl-CoA + ADP + phosphate  (cytosol)
   Genes: (ECIAI1_0701) or (ECIAI1_0702)

Subsystem: methylaspartate cycle